Phycisphaera-mikurensis (paromita98/RECONSTRUCTION-OF-GENOME-SCALE-METABOLIC-MODEL): curacin A biosynthesis
Organism: Phycisphaera mikurensis
3 reactions and 2 genes.

1. malonyl-CoA carboxy-lyase (acetyl-CoA-forming) (rxn00174_c0), EC 4.1.1.9
   H+ + Malonyl-CoA => CO2 + Acetyl-CoA  (cytosol)
   Genes: NC_017080_1_2698857_2697613 or NC_017080_1_347468_346176

2. Methylmalonyl-CoA carboxy-lyase (rxn03674_c0), EC 4.1.1.9
   Methylmalonyl-CoA => CO2 + Propionyl-CoA  (cytosol)
   Genes: NC_017080_1_2698857_2697613 or NC_017080_1_347468_346176

3. methylmalonyl-CoA carboxy-lyase (rxn15539_c0), EC 4.1.1.9
   H+ + L-methylmalonyl-CoA => CO2 + Propionyl-CoA  (cytosol)
   Genes: NC_017080_1_2698857_2697613 or NC_017080_1_347468_346176

Genes: NC_017080_1_2698857_2697613, NC_017080_1_347468_346176